iHD666_fixed (opencobra/m_model_collection): Reactions with no subsystem (part 1 of 3)
Organism: an organism or community that the file does not name
1205 reactions.

1. AN0423.2a (AN0423_2a)
   NADPH + MTHGXL ⇌ LACAL + NADP  (cell)

2. AN4829.2a (AN4829_2a)
   NADPH + MTHGXL ⇌ LACAL + NADP  (cell)

3. AN1689.2a (AN1689_2a)
   LACAL + NAD → LAC + NADH  (cell)

4. Dcm_D-Lactate (Dcm_D_Lactate)
   LACe ⇌ LAC  (cell)

5. AN0554.2a (AN0554_2a)
   LACAL + NAD → LAC + NADH  (cell)

6. AN4126.2a (AN4126_2a)
   LACAL + NAD → LAC + NADH  (cell)

7. AN8188.2 (AN8188_2)
   GTP → AHTD + FOR  (cell)

8. 3.1.3.1 (3_1_3_1)
   AHTD → 3 PI + DHP  (cell)

9. AN6032.2a (AN6032_2a)
   DHP → AHHMP  (cell)

10. AN6032.2b (AN6032_2b)
   AHHMP + ATP → AHHMD + AMP  (cell)

11. AN6032.2c (AN6032_2c)
   PABA + AHHMD → PPi + DHPT  (cell)

12. 6.3.2.12 (6_3_2_12)
   GLU + ATP + DHPT → PI + ADP + DHF  (cell)

13. 1.5.1.3 (1_5_1_3)
   NADPH + DHF → NADP + THF  (cell)

14. AN3840.2 (AN3840_2)
   GLU + ATP + THF ⇌ PI + ADP + THFG  (cell)

15. AN4384.2 (AN4384_2)
   GLU + ATP + THF ⇌ PI + ADP + THFG  (cell)

16. AN3058.2 (AN3058_2)
   SER + THF ⇌ METTHF + GLY  (cell)

17. AN1342.2 (AN1342_2)
   ALA + GLX ⇌ PYR + GLY  (cell)

18. AN1198.2b (AN1198_2b)
   THF + NAD + GLY → METTHF + CO2 + NH3 + NADH  (cell)

19. AN1524.2a (AN1524_2a)
   METTHF + NAD → METHF + NADH  (cell)

20. AN2998.2c (AN2998_2c)
   METHF ⇌ FTHF  (cell)

21. 6.3.3.2 (6_3_3_2)
   ATP + FTHF → PI + MTHF + ADP  (cell)

22. AN4443.2b (AN4443_2b)
   HCYS + MTHF → THF + MET  (cell)

23. AN1222.2 (AN1222_2)
   ATP + MET → PPi + PI + SAM  (cell)

24. PROTEIN_syn
   0.069 LEU + 0.048 THR + 0.028 TYR + 0.044 ARG + 0.02 HIS + 0.064 VAL + 0.08 GLU + 0.014 MET + 0.08 GLN + 0.011 CYS + 0.018 TRP + 0.047 PRO + 0.045 ILE + 0.046 ASN + 0.031 PHE + 0.057 LYS + 0.094 GLY + 0.046 ASP + 0.066 SER + 5.168 ATP + 0.095 ALA → Protein + 5.168 PI + 5.168 ADP  (cell)

25. GROWTH
   0.0028 LPE + 0.0083 ZYMST + 0.00089 LPC + 0.02836 DNA + 3.50075 Protein + 0.04153 ERGOST + 0.00029 PS + 0.08952 GL + 1.51453 13GLUCAN + 0.00428 TAGLY + 0.40759 CHIT + 0.21333 MNT + 0.18259 RNA + 0.01218 DGDG + 0.00147 CLm + 0.00212 GLYCOGEN + 0.02457 PE + 0.00115 MAGLY + 0.05343 MGDG + 0.00131 DAGLY + 0.01152 PC + 19 ATP + 0.00015 COA + 0.00015 THF → 19 PI + 19 ADP  (cell)

26. AN8654.2b (AN8654_2b)
   THF + NAD + GLY → METTHF + CO2 + NH3 + NADH  (cell)

27. AN1778.2 (AN1778_2)
   METTHF + OIVAL → AKP + THF  (cell)

28. 1.1.1.169 (1_1_1_169)
   AKP + NADPH → PANT + NADP  (cell)

29. AN0205.2 (AN0205_2)
   bALA + PANT + ATP → PPi + PNTO + AMP  (cell)

30. AN9446.2 (AN9446_2)
   PNTO + ATP → ADP + 4PPNTO  (cell)

31. 6.3.2.5 (6_3_2_5)
   CTP + 4PPNTO + CYS → PPi + 4PPNCYS + CMP  (cell)

32. 4.1.1.36 (4_1_1_36)
   4PPNCYS → CO2 + 4PPNTE  (cell)

33. 2.7.7.3 (2_7_7_3)
   4PPNTE + ATP → PPi + DPCOA  (cell)

34. 2.7.1.24 (2_7_1_24)
   DPCOA + ATP → ADP + COA  (cell)

35. AN4464.2a (AN4464_2a)
   FTHF + AICAR ⇌ PRFICA + THF  (cell)

36. AN4464.2b (AN4464_2b)
   PRFICA ⇌ IMP  (cell)

37. AN0893.2 (AN0893_2)
   ASP + GTP + IMP → PI + ASUC + GDP  (cell)

38. AN6209.2b (AN6209_2b)
   ASUC ⇌ FUM + AMP  (cell)

39. AN2357.2 (AN2357_2)
   FUM + FADH2m → FADm + SUCC  (cell)

40. AN1396.2 (AN1396_2)
   FADm + GL3P → T3P2 + FADH2m  (cell)

41. AN2916.2/AN2332.2/AN1543.2 (AN2916_2_AN2332_2_AN1543_2)
   FUMm + FADH2m → FADm + SUCCm  (cell)

42. AN6752.2/AN7111.2/AN5646.2a (AN6752_2_AN7111_2_AN5646_2a)
   7 FADm + ATP + C140 + 7 NAD + 7 COA → PPi + 7 ACCOA + 7 FADH2m + 7 NADH + AMP  (cell)

43. AN1059.2 (AN1059_2)
   ACCOA + CAR ⇌ COA + ACAR  (cell)

44. AN5356.2a (AN5356_2a)
   CARm + ACAR → ACARm + CAR  (cell)

45. AN6279.2a (AN6279_2a)
   COAm + ACARm ⇌ ACCOAm + CARm  (cell)

46. AN8275.2 (AN8275_2)
   OAm + ACCOAm ⇌ COAm + CITm  (cell)

47. AN6650.2b (AN6650_2b)
   OAm + ACCOAm ⇌ COAm + CITm  (cell)

48. AN5525.2a (AN5525_2a)
   CITm ⇌ ACOm  (cell)

49. AN3894.2a (AN3894_2a)
   CITm ⇌ ACOm  (cell)

50. AN5300.2a (AN5300_2a)
   CITm ⇌ ACOm  (cell)

51. AN5525.2b (AN5525_2b)
   ACOm ⇌ ICITm  (cell)

52. AN3894.2b (AN3894_2b)
   ACOm ⇌ ICITm  (cell)

53. AN5300.2b (AN5300_2b)
   ACOm ⇌ ICITm  (cell)

54. AN5790.2/AN1003.2a (AN5790_2_AN1003_2a)
   NADm + ICITm → CO2m + AKGm + NADHm  (cell)

55. AN5571.2 (AN5571_2)
   LIPOm + AKGm → SUCDLIP + CO2m  (cell)

56. AN4462.2c (AN4462_2c)
   ATPm + CO2m + PYRm → OAm + ADPm + PIm  (cell)

57. AN2295.2/AN7000.2b (AN2295_2_AN7000_2b)
   ATPm + COAm + SUCCm ⇌ ADPm + PIm + SUCCOAm  (cell)

58. AN4914.2b (AN4914_2b)
   ADPm + ACTPm → ATPm + ACm  (cell)

59. AN5626.2c (AN5626_2c)
   ATPm + COAm + ACm → ACCOAm + AMPm + PPIm  (cell)

60. AN6708.2 (AN6708_2)
   COAm + ADHLIPOm ⇌ ACCOAm + DHLIPOm  (cell)

61. AN1547.2b (AN1547_2b)
   ACCOAm → COAm + ACm  (cell)

62. AN5833.2c (AN5833_2c)
   ATPm + COAm + ACm → ACCOAm + AMPm + PPIm  (cell)

63. AN7722.2a (AN7722_2a)
   ACCOAm + GLUm → COAm + NAGLUm  (cell)

64. AN3466.2 (AN3466_2)
   SUCDLIP + COAm ⇌ DHLIPOm + SUCCOAm  (cell)

65. AN2295.2/AN7000.2a (AN2295_2_AN7000_2a)
   GDPm + PIm + SUCCOAm ⇌ COAm + SUCCm + GTPm  (cell)

66. AN1409.2b (AN1409_2b)
   2 ACCOAm ⇌ AACCOAm + COAm  (cell)

67. AN4179.2b (AN4179_2b)
   2 ACCOAm ⇌ AACCOAm + COAm  (cell)

68. AN5698.2c (AN5698_2c)
   2 ACCOAm ⇌ AACCOAm + COAm  (cell)

69. AN0259.2b (AN0259_2b)
   AMPm + GTPm ⇌ ADPm + GDPm  (cell)

70. AN3088.2/AN1523.2/AN0277.2/AN0252.2/AN6232.2/AN1534.2/AN6287.2/AN2315.2/AN6631.2/AN4927.2/AN9455.2/AN1624.2 (AN3088_2_AN1523_2_AN0277_2_AN0252_2_AN6232_2_AN1534_2_AN6287_2_AN2315_2_AN6631_2_AN4927_2_AN9455_2_AN1624_2)
   ADPm + PIm + 3.88 H+_PO → ATPm + 3.88 H+ PO mit  (cell)

71. AN5271.2b (AN5271_2b)
   ATPm + CO2m + PYRm → OAm + ADPm + PIm  (cell)

72. AN0259.2a (AN0259_2a)
   ATPm + AMPm ⇌ 2 ADPm  (cell)

73. AN0259.2/AN0067.2a (AN0259_2_AN0067_2a)
   ITPm + AMPm ⇌ IDPm + ADPm  (cell)

74. AN8216.2j (AN8216_2j)
   ATPm + CDPm ⇌ ADPm + CTPm  (cell)

75. AN4258.2k (AN4258_2k)
   ATPm + CMPm ⇌ ADPm + CDPm  (cell)

76. AN5166.2a (AN5166_2a)
   PAm + CTPm ⇌ PPIm + CDPDGm  (cell)

77. AN5661.2b (AN5661_2b)
   SERm + CDPDGm ⇌ PSm + CMPm  (cell)

78. AN2261.2 (AN2261_2)
   GL3Pm + CDPDGm ⇌ PGPm + CMPm  (cell)

79. AN6610.2 (AN6610_2)
   PGPm → PGm + PIm  (cell)

80. AN6580.2 (AN6580_2)
   PGm + CDPDGm → CMPm + CLm  (cell)

81. AN0870.2 (AN0870_2)
   PIm ⇌ PI  (cell)

82. AN2977.2 (AN2977_2)
   PIm ⇌ PI  (cell)

83. AN0910.2 (AN0910_2)
   PSm → CO2m + PEm  (cell)

84. AN4690.2b (AN4690_2b)
   ATPm + CO2m + PYRm → OAm + ADPm + PIm  (cell)

85. AN6717.2 (AN6717_2)
   NADm + MALm ⇌ OAm + NADHm  (cell)

86. AN3741.2b (AN3741_2b)
   NADm + ETHm ⇌ NADHm + ACALm  (cell)

87. AN2286.2c (AN2286_2c)
   NADm + ETHm ⇌ NADHm + ACALm  (cell)

88. AN8979.2c (AN8979_2c)
   NADm + ETHm ⇌ NADHm + ACALm  (cell)

89. AN7632.2d (AN7632_2d)
   NADm + ETHm ⇌ NADHm + ACALm  (cell)

90. AN0554.2c (AN0554_2c)
   NADm + ACALm → ACm + NADHm  (cell)

91. AN5629.2/AN6077.2/AN1728.2/AN2414.2 (AN5629_2_AN6077_2_AN1728_2_AN2414_2)
   4 H+ PO mit + Qm + NADHm → NADm + QH2m + 4 H+_PO  (cell)

92. AN4064.2 (AN4064_2)
   ATPm + PI + ADP + H+_PO → ADPm + H+ PO mit + PIm + ATP  (cell)

93. AN2306.2/AN9479.2/AN0357.2/AN0747.2/AN8273.2/AN5597.2/AN4388.2 (AN2306_2_AN9479_2_AN0357_2_AN0747_2_AN8273_2_AN5597_2_AN4388_2)
   4 H+ PO mit + QH2m + 2 FERIm → 2 FEROm + Qm + 4 H+_PO  (cell)

94. AN4525.2/AN4737.2/AN8118.2/AN2316.2/AN6255.2 (AN4525_2_AN4737_2_AN8118_2_AN2316_2_AN6255_2)
   2 FEROm + 4 H+ PO mit + 0.5 O2m → 2 FERIm + 4 H+_PO  (cell)

95. AN0595.2 (AN0595_2)
   NADPH + 2 FERIm → 2 FEROm + NADP  (cell)

96. AN3901.2 (AN3901_2)
   LLACm + 2 FERIm → 2 FEROm + PYRm  (cell)

97. AN5162.2/AN9403.2 (AN5162_2_AN9403_2)
   LIPOm + PYRm → ADHLIPOm + CO2m  (cell)

98. AN7136.2 (AN7136_2)
   LIPOm + GLYm ⇌ SAPm + CO2m  (cell)

99. AN5206.2 (AN5206_2)
   NADm + HICITm ⇌ CO2m + OXAm + NADHm  (cell)

100. NON_ENZ_3
   OXAm ⇌ CO2m + AKAm  (cell)

101. Dmm_CO2
   CO2 ⇌ CO2m  (cell)

102. AN0554.2i (AN0554_2i)
   LACALm + NADm ⇌ LLACm + NADHm  (cell)

103. AN1689.2j (AN1689_2j)
   LACALm + NADm ⇌ LLACm + NADHm  (cell)

104. AN4126.2i (AN4126_2i)
   LACALm + NADm ⇌ LLACm + NADHm  (cell)

105. AN1923.2b (AN1923_2b)
   PYRm + GLUm ⇌ AKGm + ALAm  (cell)

106. AN1993.2a (AN1993_2a)
   OAm + GLUm ⇌ ASPm + AKGm  (cell)

107. AN6048.2a (AN6048_2a)
   OAm + GLUm ⇌ ASPm + AKGm  (cell)

108. AN8709.2a (AN8709_2a)
   OAm + GLUm ⇌ ASPm + AKGm  (cell)

109. AN4323.2/AN7878.2/AN5957.2a (AN4323_2_AN7878_2_AN5957_2a)
   GLUm + OICAPm ⇌ LEUm + AKGm  (cell)

110. AN4323.2/AN7878.2/AN5957.2b (AN4323_2_AN7878_2_AN5957_2b)
   OMVALm + GLUm ⇌ ILEm + AKGm  (cell)

111. Pmm_Oxoglutarate
   AKGm ⇌ AKG  (cell)

112. AN1990.2 (AN1990_2)
   ACCOA + AKG → HCIT + COA  (cell)

113. AN2248.2 (AN2248_2)
   GABA + AKG → SUCCSAL + GLU  (cell)

114. AN5447.2 (AN5447_2)
   GLU → GABA + CO2  (cell)

115. AN7278.2 (AN7278_2)
   GLU → GABA + CO2  (cell)

116. AN6048.2b (AN6048_2b)
   GLU + OA ⇌ ASP + AKG  (cell)

117. AN1993.2b (AN1993_2b)
   GLU + OA ⇌ ASP + AKG  (cell)

118. AN8709.2b (AN8709_2b)
   GLU + OA ⇌ ASP + AKG  (cell)

119. AN1923.2a (AN1923_2a)
   PYR + GLU ⇌ AKG + ALA  (cell)

120. AN1810.2 (AN1810_2)
   AKG + ORN → GLUGSAL + GLU  (cell)

121. NON_ENZ_4
   GLUGSAL ⇌ P5C  (cell)

122. AN7387.2a (AN7387_2a)
   NADPH + P5C → PRO + NADP  (cell)

123. AN7451.2 (AN7451_2)
   GLU + NAD ⇌ AKG + NH3 + NADH  (cell)

124. AN1150.2b (AN1150_2b)
   AKG + ORN → GLUGSAL + GLU  (cell)

125. AN4376.2 (AN4376_2)
   GLU + NADP ⇌ AKG + NH3 + NADPH  (cell)

126. AN5134.2 (AN5134_2)
   AKG + GLN + NADH → 2 GLU + NAD  (cell)

127. AN4159.2 (AN4159_2)
   NH3 + GLU + ATP → ADP + GLN + PI  (cell)

128. 4.1.3.- (4_1_3)
   GLN + CHOR → GLU + ADCHOR  (cell)

129. 4.-.-.- (4)
   ADCHOR → PYR + PABA  (cell)

130. AN6032.2d (AN6032_2d)
   PABA + AHHMP → DHPT  (cell)

131. AN4462.2b (AN4462_2b)
   PYR + CO2 + ATP → PI + ADP + OA  (cell)

132. AN1918.2a (AN1918_2a)
   ATP + OA → CO2 + PEP + ADP  (cell)

133. AN5746.2 (AN5746_2)
   2PG ⇌ PEP  (cell)

134. AN5210.2 (AN5210_2)
   PEP + ADP → PYR + ATP  (cell)

135. AN5271.2a (AN5271_2a)
   PYR + CO2 + ATP → PI + ADP + OA  (cell)

136. AN1918.2b (AN1918_2b)
   OA + GTP → CO2 + PEP + GDP  (cell)

137. AN5701.2 (AN5701_2)
   E4P + PEP → 3DDAH7P + PI  (cell)

138. AN0708.2/AN8886.2/AN4350.2a (AN0708_2_AN8886_2_AN4350_2a)
   3DDAH7P → PI + DQT  (cell)

139. AN0708.2/AN8886.2/AN4350.2b (AN0708_2_AN8886_2_AN4350_2b)
   DQT → DHSK  (cell)

140. AN0708.2/AN8886.2/AN4350.2c (AN0708_2_AN8886_2_AN4350_2c)
   NADPH + DHSK → SME + NADP  (cell)

141. AN0708.2/AN8886.2/AN4350.2d (AN0708_2_AN8886_2_AN4350_2d)
   SME + ATP → SME5P + ADP  (cell)

142. AN0708.2/AN8886.2/AN4350.2e (AN0708_2_AN8886_2_AN4350_2e)
   SME5P + PEP → 3PSME + PI  (cell)

143. AN5731.2 (AN5731_2)
   3PSME → PI + CHOR  (cell)

144. AN6866.2 (AN6866_2)
   CHOR → PHEN  (cell)

145. EST_4.2.1.51 (EST_4_2_1_51)
   PHEN → CO2 + PHPYR  (cell)

146. AN6338.2a (AN6338_2a)
   GLU + PHPYR ⇌ AKG + PHE  (cell)

147. AN4323.2/AN7878.2/AN5957.2c (AN4323_2_AN7878_2_AN5957_2c)
   OMVAL + GLU ⇌ ILE + AKG  (cell)

148. AN4323.2/AN7878.2/AN5957.2d (AN4323_2_AN7878_2_AN5957_2d)
   GLU + OIVAL ⇌ AKG + VAL  (cell)

149. AN4323.2/AN7878.2/AN5957.2e (AN4323_2_AN7878_2_AN5957_2e)
   OICAP + GLU ⇌ AKG + LEU  (cell)

150. AN8519.2 (AN8519_2)
   AKA + GLU ⇌ AKG + AMA  (cell)

151. AN2873.2 (AN2873_2)
   NAD + SACP ⇌ AKG + LYS + NADH  (cell)

152. AN1993.2c (AN1993_2c)
   4HPP + GLU ⇌ AKG + TYR  (cell)

153. AN6048.2c (AN6048_2c)
   4HPP + GLU ⇌ AKG + TYR  (cell)

154. Pcm-Oxoglutarate (Pcm_Oxoglutarate)
   AKGe ⇌ AKG  (cell)

155. Pgm_Oxoglutarate
   AKGg ⇌ AKG  (cell)

156. P_MalOxg
   MAL + AKGm ⇌ AKG + MALm  (cell)

157. AN8707.2a (AN8707_2a)
   FUMm ⇌ MALm  (cell)

158. AN6933.2c (AN6933_2c)
   NADm + MALm → CO2m + PYRm + NADHm  (cell)

159. AN4956.2/AN4430.2a (AN4956_2_AN4430_2a)
   PYRm + OBUTm → CO2m + ABUTm  (cell)

160. AN2526.2c (AN2526_2c)
   NADPHm + ABUTm → DHMVAm + NADPm  (cell)

161. AN6346.2b (AN6346_2b)
   DHMVAm → OMVALm  (cell)

162. Pmm_OMVAL
   OMVAL ⇌ OMVALm  (cell)

163. AN2999.2a (AN2999_2a)
   NADPm + ICITm → NADPHm + CO2m + AKGm  (cell)

164. AN5883.2 (AN5883_2)
   NADPHm + METTHFm → MTHFm + NADPm  (cell)

165. AN1524.2b (AN1524_2b)
   METTHFm + NADPm ⇌ NADPHm + METHFm  (cell)

166. AN2998.2a (AN2998_2a)
   METTHFm + NADPm ⇌ NADPHm + METHFm  (cell)

167. AN2998.2b (AN2998_2b)
   METHFm ⇌ FTHFm  (cell)

168. AN8215.2 (AN8215_2)
   NADPHm + METTHFm → MTHFm + NADPm  (cell)

169. AN0554.2f (AN0554_2f)
   NADPm + ACALm → NADPHm + ACm  (cell)

170. AN2526.2a (AN2526_2a)
   NADPHm + AKPm → PANTm + NADPm  (cell)

171. AN1689.2f (AN1689_2f)
   NADPm + ACALm → NADPHm + ACm  (cell)

172. AN8770.2b (AN8770_2b)
   NADPHm + NAGLUPm → PIm + NAGLUSm + NADPm  (cell)

173. AN4126.2f (AN4126_2f)
   NADPm + ACALm → NADPHm + ACm  (cell)

174. AN2526.2b (AN2526_2b)
   NADPHm + ACLACm → DHVALm + NADPm  (cell)

175. AN6346.2a (AN6346_2a)
   DHVALm → OIVALm  (cell)

176. AN0840.2 (AN0840_2)
   ACCOAm + OIVALm → COAm + IPPMALm  (cell)

177. Pmm_IPPMAL
   IPPMAL ⇌ IPPMALm  (cell)

178. Pmm_OIVAL
   OIVAL ⇌ OIVALm  (cell)

179. AN9034.2e (AN9034_2e)
   NADPm + ACALm → NADPHm + ACm  (cell)

180. AN3581.2b (AN3581_2b)
   NADPHm + OTHIOm → RTHIOm + NADPm  (cell)

181. AN4054.2e (AN4054_2e)
   NADPm + ACALm → NADPHm + ACm  (cell)

182. AN5704.2/AN7489.2/AN0150.2/AN7909.2/AN3276.2a (AN5704_2_AN7489_2_AN0150_2_AN7909_2_AN3276_2a)
   ACACPm + 8 NADPHm + 4 MALACPm → 4 ACPm + 8 NADPm + 4 CO2m + C100ACPm  (cell)

183. AN1733.2a (AN1733_2a)
   GLUGSALm + NADPm → NADPHm + GLUm  (cell)

184. AN1150.2a (AN1150_2a)
   GLUm + NAGLUSm → AKGm + NAORNm  (cell)

185. AN7722.2b (AN7722_2b)
   GLUm + NAORNm → ORNm + NAGLUm  (cell)

186. AN8770.2a (AN8770_2a)
   ATPm + NAGLUm → ADPm + NAGLUPm  (cell)

187. Pmm_ORN
   ORN ⇌ ORNm  (cell)

188. Pmm_GLU
   GLU ⇌ GLUm  (cell)

189. P_AspGlu
   ASPm + GLU ⇌ ASP + GLUm  (cell)

190. 4.1.1.11 (4_1_1_11)
   ASP → bALA + CO2  (cell)

191. AN4401.2 (AN4401_2)
   ATP + GLN + ASP → PPi + ASN + AMP + GLU  (cell)

192. AN0300.2 (AN0300_2)
   ASN → ASP + NH3  (cell)

193. AN8754.2 (AN8754_2)
   ATP + GLN + ASP → PPi + ASN + AMP + GLU  (cell)

194. AN1891.2 (AN1891_2)
   ASN → ASP + NH3  (cell)

195. AN7479.2b (AN7479_2b)
   ASP + TRNA + ATP → ASPTRNA + PPi + AMP  (cell)

196. AN4550.2b (AN4550_2b)
   ASP + TRNA + ATP → ASPTRNA + PPi + AMP  (cell)

197. AN0314.2 (AN0314_2)
   ASP + TRNA + ATP → ASPTRNA + PPi + AMP  (cell)

198. AN1883.2 (AN1883_2)
   ASP + CITR + ATP ⇌ PPi + ARGSUCC + AMP  (cell)

199. AN2914.2 (AN2914_2)
   ARGSUCC ⇌ FUM + ARG  (cell)

200. AN2901.2 (AN2901_2)
   ARG → Urea + ORN  (cell)

201. AN4409.2 (AN4409_2)
   CAP + ORN → PI + CITR  (cell)

202. AN3846.2 (AN3846_2)
   ORN → CO2 + PTRSC  (cell)

203. AN0687.2a (AN0687_2a)
   SAM + PTRSC → 5MTA + SPRMD  (cell)

204. AN0687.2b (AN0687_2b)
   SPRMD + DSAM → SPRM + 5MTA  (cell)

205. AN7656.2b (AN7656_2b)
   ACCOA + SPRM → ASPRM + COA  (cell)

206. AN3580.2c (AN3580_2c)
   ASPRM + O2 → APROA + ASPERMD + H2O2  (cell)

207. AN3580.2a (AN3580_2a)
   ASPERMD + O2 → APROA + APRUT + H2O2  (cell)

208. AN3580.2b (AN3580_2b)
   O2 + APRUT → APROA + GABAL + H2O2  (cell)

209. AN8075.2 (AN8075_2)
   Qm + SPRMD → QH2m + DAPRP  (cell)

210. AN2916.2/AN2332.2/AN8793.2 (AN2916_2_AN2332_2_AN8793_2)
   Qm + SUCCm ⇌ QH2m + FUMm  (cell)

211. Pmm_Fumarate
   FUMm ⇌ FUM  (cell)

212. AN8707.2b (AN8707_2b)
   FUM ⇌ MAL  (cell)

213. AN5031.2c (AN5031_2c)
   MAL + NAD ⇌ OA + NADH  (cell)

214. AN6168.2b (AN6168_2b)
   OA → PYR + CO2  (cell)

215. AN4690.2a (AN4690_2a)
   PYR + CO2 + ATP → PI + ADP + OA  (cell)

216. AN6933.2b (AN6933_2b)
   OA → PYR + CO2  (cell)

217. AN4888.2a (AN4888_2a)
   PYR → CO2 + ACAL  (cell)

218. AN3741.2a (AN3741_2a)
   ETH + NAD ⇌ NADH + ACAL  (cell)

219. AN2286.2b (AN2286_2b)
   ETH + NAD ⇌ NADH + ACAL  (cell)

220. AN8979.2b (AN8979_2b)
   ETH + NAD ⇌ NADH + ACAL  (cell)

221. AN7632.2c (AN7632_2c)
   ETH + NAD ⇌ NADH + ACAL  (cell)

222. AN0554.2b (AN0554_2b)
   NAD + ACAL → AC + NADH  (cell)

223. AN5626.2b (AN5626_2b)
   AC + ATP + COA → PPi + ACCOA + AMP  (cell)

224. AN1547.2a (AN1547_2a)
   ACCOA → AC + COA  (cell)

225. AN5833.2b (AN5833_2b)
   AC + ATP + COA → PPi + ACCOA + AMP  (cell)

226. 2.3.1.4_AN8706.2 (2_3_1_4_AN8706_2)
   ACCOA + GA6P ⇌ NAGA6P + COA  (cell)

227. AN4234.2 (AN4234_2)
   NAGA6P ⇌ NAGA1P  (cell)

228. AN9094.2 (AN9094_2)
   UTP + NAGA1P ⇌ PPi + UDPNAG  (cell)

229. AN4566.2 (AN4566_2)
   UDPNAG → CHIT + UDP  (cell)

230. AN8241.2 (AN8241_2)
   CHIT → NAG  (cell)

231. AN4871.2 (AN4871_2)
   CHIT → NAG  (cell)

232. AN5454.2 (AN5454_2)
   CHIT → NAG  (cell)

233. AN9390.2 (AN9390_2)
   CHIT → NAG  (cell)

234. AN1502.2 (AN1502_2)
   CHIT → NAG  (cell)

235. AN2462.2 (AN2462_2)
   CHIT → AC + CHITO  (cell)

236. Dcm_Acetate
   ACe ⇌ AC  (cell)

237. Dmm_Acetate
   AC → ACm  (cell) Closed in the default model.

238. AN2523.2 (AN2523_2)
   UDPNAG → CHIT + UDP  (cell)

239. AN1555.2 (AN1555_2)
   UDPNAG → CHIT + UDP  (cell)

240. AN7032.2 (AN7032_2)
   UDPNAG → CHIT + UDP  (cell)

241. AN6317.2 (AN6317_2)
   UDPNAG → CHIT + UDP  (cell)

242. AN6318.2 (AN6318_2)
   UDPNAG → CHIT + UDP  (cell)

243. AN4367.2 (AN4367_2)
   UDPNAG → CHIT + UDP  (cell)

244. AN1046.2 (AN1046_2)
   UDPNAG → CHIT + UDP  (cell)

245. AN8565.2 (AN8565_2)
   ACCOA + SER → ASER + COA  (cell)

246. AN1513.2a (AN1513_2a)
   ASER + H2S → AC + CYS  (cell)

247. AN6643.2 (AN6643_2)
   CYS + DTB ⇌ BT  (cell)

248. AN3150.2 (AN3150_2)
   GLU + ATP + CYS → PI + GC + ADP  (cell)

249. AN4462.2a (AN4462_2a)
   GC + ATP + GLY → PI + RGT + ADP  (cell)

250. AN7632.2b (AN7632_2b)
   FALD + RGT + NAD ⇌ NADH + FGT  (cell)

251. AN8782.2 (AN8782_2)
   FGT ⇌ RGT + FOR  (cell)

252. AN8099.2 (AN8099_2)
   OXAL ⇌ CO2 + FOR  (cell)

253. AN3563.2 (AN3563_2)
   OXAL ⇌ CO2 + FOR  (cell)

254. AN6525.2a (AN6525_2a)
   FOR + NAD → CO2 + NADH  (cell)

255. AN9114.2 (AN9114_2)
   FALD + NAD ⇌ FOR + NADH  (cell)

256. Dcm_Formate
   FORe ⇌ FOR  (cell)

257. Dmm_Formate
   FOR ⇌ FORm  (cell)

258. AN6525.2b (AN6525_2b)
   NADm + FORm → CO2m + NADHm  (cell)

259. AN2998.2d (AN2998_2d)
   FORm + THFm + ATPm → ADPm + FTHFm + PIm  (cell)

260. AN4174.2 (AN4174_2)
   RGT + MTHGXL ⇌ LGT  (cell)

261. AN6840.2 (AN6840_2)
   LGT → RGT + LAC  (cell)

262. AN2846.2 (AN2846_2)
   2 RGT + H2O2 ⇌ OGT  (cell)

263. AN0932.2 (AN0932_2)
   NADPH + OGT → RGT + NADP  (cell)

264. AN3767.2 (AN3767_2)
   RGT + ALA → CGLY + ALAGLY  (cell)

265. AN2621.2 (AN2621_2)
   VAL + 3 ATP + AMA + CYS → 3 PPi + LLDACV + 3 AMP  (cell)

266. AN2622.2 (AN2622_2)
   LLDACV + O2 → IPN  (cell)

267. AN2623.2 (AN2623_2)
   PHAC-COA + IPN → PENG + AMA + COA  (cell)

268. AN5610.2a (AN5610_2a)
   NADPH + ATP + AMA → PPi + AMASA + NADP + AMP  (cell)

269. AN5601.2 (AN5601_2)
   NADPH + GLU + AMASA ⇌ NADP + SACP  (cell)

270. AN5610.2b (AN5610_2b)
   ATP + NADH + AMA → PPi + NAD + AMASA + AMP  (cell)

271. AN8057.2a (AN8057_2a)
   ASER + H2S → AC + CYS  (cell)

272. AN5820.2a (AN5820_2a)
   ASER + H2S → AC + CYS  (cell)

273. AN2229.2a (AN2229_2a)
   ACCOA + SER → ASER + COA  (cell)

274. AN2229.2b (AN2229_2b)
   ACCOA + HSER ⇌ OAHSER + COA  (cell)

275. AN8277.2a (AN8277_2a)
   OAHSER + METH → AC + MET  (cell)

276. AN8277.2b (AN8277_2b)
   OAHSER + H2S → AC + HCYS  (cell)

277. AN3378.2 (AN3378_2)
   HCYS + SAM → SAH + MET  (cell)

278. AN5820.2b (AN5820_2b)
   HCYS + SER → LLCT  (cell)

279. AN7051.2 (AN7051_2)
   LLCT → PYR + HCYS + NH3  (cell)

280. AN8057.2b (AN8057_2b)
   HCYS + SER → LLCT  (cell)

281. AN1446.2 (AN1446_2)
   LLCT → OBUT + NH3 + CYS  (cell)

282. AN3456.2 (AN3456_2)
   OSLHSER ⇌ SUCC + OBUT + NH3  (cell)

283. Pcm_Succinate
   SUCCe ⇌ SUCC  (cell)

284. Pmm_Succinate
   SUCCm ⇌ SUCC  (cell)

285. AN1513.2b (AN1513_2b)
   HCYS + SER → LLCT  (cell)

286. AN4443.2a (AN4443_2a)
   HCYS + MTHPTGLU → THPTGLU + MET  (cell)

287. AN8396.2 (AN8396_2)
   PYR → CO2 + ACAL  (cell)

288. AN4126.2b (AN4126_2b)
   NAD + ACAL → AC + NADH  (cell)

289. AN1689.2b (AN1689_2b)
   NAD + ACAL → AC + NADH  (cell)

290. AN9034.2a (AN9034_2a)
   NAD + ACAL → AC + NADH  (cell)

291. AN4054.2a (AN4054_2a)
   NAD + ACAL → AC + NADH  (cell)

292. AN0554.2d (AN0554_2d)
   NADP + ACAL → AC + NADPH  (cell)

293. AN1689.2d (AN1689_2d)
   NADP + ACAL → AC + NADPH  (cell)

294. AN4126.2d (AN4126_2d)
   NADP + ACAL → AC + NADPH  (cell)

295. AN9034.2c (AN9034_2c)
   NADP + ACAL → AC + NADPH  (cell)

296. AN4054.2c (AN4054_2c)
   NADP + ACAL → AC + NADPH  (cell)

297. AN0554.2e (AN0554_2e)
   NAD + ACAL → AC + NADH  (cell)

298. AN1689.2e (AN1689_2e)
   NAD + ACAL → AC + NADH  (cell)

299. AN4126.2e (AN4126_2e)
   NAD + ACAL → AC + NADH  (cell)

300. AN9034.2d (AN9034_2d)
   NAD + ACAL → AC + NADH  (cell)

301. AN4054.2d (AN4054_2d)
   NAD + ACAL → AC + NADH  (cell)

302. AN7564.2 (AN7564_2)
   ACAL + GLY → THR  (cell)

303. AN4217.2a (AN4217_2a)
   THR → OBUT + NH3  (cell)

304. AN3866.2a (AN3866_2a)
   THR → OBUT + NH3  (cell)

305. AN9064.2g (AN9064_2g)
   THR + NAD → AC + NADH + GLY  (cell)

306. AN5426.2 (AN5426_2)
   ACAL + GLY → THR  (cell)

307. AN2158.2 (AN2158_2)
   THR + NAD → AC + NADH + GLY  (cell)

308. AN6541.2a (AN6541_2a)
   ATP + PRAM + GLY ⇌ PI + GAR + ADP  (cell)

309. AN5922.2 (AN5922_2)
   GAR + FTHF → FGAR + THF  (cell)

310. AN8121.2 (AN8121_2)
   ATP + GLN + FGAR → PI + GLU + ADP + FGAM  (cell)

311. AN6541.2b (AN6541_2b)
   ATP + FGAM → PI + ADP + AIR  (cell)

312. AN3626.2 (AN3626_2)
   CAIR ⇌ CO2 + AIR  (cell)

313. AN2409.2 (AN2409_2)
   PHP + GLU → AKG + 3PSER  (cell)

314. EST_3.1.3.3 (EST_3_1_3_3)
   3PSER → PI + SER  (cell)

315. AN4217.2c (AN4217_2c)
   SER → PYR + NH3  (cell)

316. Pcm_Pyruvate
   PYRe ⇌ PYR  (cell)

317. Pmm_Pyruvate
   PYR → PYRm  (cell)

318. AN4956.2/AN4430.2b (AN4956_2_AN4430_2b)
   2 PYRm → CO2m + ACLACm  (cell)

319. AN3866.2b (AN3866_2b)
   SER → PYR + NH3  (cell)

320. AN6231.2/AN5444.2 (AN6231_2_AN5444_2)
   SER + IGP → T3P1 + TRP  (cell)

321. AN2875.2a (AN2875_2a)
   FDP ⇌ T3P2 + T3P1  (cell)

322. AN6900.2 (AN6900_2)
   T3P2 ⇌ T3P1  (cell)

323. AN8041.2 (AN8041_2)
   T3P1 + PI + NAD ⇌ 13PDG + NADH  (cell)

324. AN2583.2 (AN2583_2)
   T3P1 + PI + NAD ⇌ 13PDG + NADH  (cell)

325. AN0648.2a (AN0648_2a)
   T3P1 + PI + NAD ⇌ 13PDG + NADH  (cell)

326. AN1246.2 (AN1246_2)
   13PDG + ADP ⇌ ATP + 3PG  (cell)

327. AN8720.2a (AN8720_2a)
   3PG ⇌ 2PG  (cell)

328. AN6720.2a (AN6720_2a)
   3PG ⇌ 2PG  (cell)

329. AN3059.2a (AN3059_2a)
   3PG ⇌ 2PG  (cell)

330. AN8866.2 (AN8866_2)
   NAD + 3PG → PHP + NADH  (cell)

331. AN5293.2 (AN5293_2)
   NAD + 3PG → PHP + NADH  (cell)

332. AN8720.2b (AN8720_2b)
   13PDG ⇌ 23PDG  (cell)

333. AN6720.2b (AN6720_2b)
   13PDG ⇌ 23PDG  (cell)

334. AN3059.2b (AN3059_2b)
   13PDG ⇌ 23PDG  (cell)

335. AN0688.2a (AN0688_2a)
   R5P + XUL5P ⇌ T3P1 + S7P  (cell)

336. AN3223.2b (AN3223_2b)
   ATP + S7P → S17P + ADP  (cell)

337. AN5604.2b (AN5604_2b)
   S17P → PI + S7P  (cell)

338. AN8551.2a (AN8551_2a)
   R5P + XUL5P ⇌ T3P1 + S7P  (cell)

339. AN8935.2a (AN8935_2a)
   R5P + XUL5P ⇌ T3P1 + S7P  (cell)

340. AN0240.2 (AN0240_2)
   T3P1 + S7P ⇌ E4P + F6P  (cell)

341. AN2875.2b (AN2875_2b)
   S17P ⇌ E4P + T3P2  (cell)

342. AN0688.2b (AN0688_2b)
   E4P + XUL5P ⇌ T3P1 + F6P  (cell)

343. AN6037.2a (AN6037_2a)
   G6P ⇌ F6P  (cell)

344. AN6037.2b (AN6037_2b)
   bDG6P ⇌ F6P  (cell)

345. AN3223.2a (AN3223_2a)
   ATP + F6P → ADP + FDP  (cell)

346. AN5604.2a (AN5604_2a)
   FDP → PI + F6P  (cell)

347. AN8551.2b (AN8551_2b)
   E4P + XUL5P ⇌ T3P1 + F6P  (cell)

348. AN8935.2b (AN8935_2b)
   E4P + XUL5P ⇌ T3P1 + F6P  (cell)

349. AN0667.2 (AN0667_2)
   MAN6P ⇌ F6P  (cell)

350. AN1715.2 (AN1715_2)
   MAN6P ⇌ F6P  (cell)

351. AN5975.2 (AN5975_2)
   F6P + NADH ⇌ NAD + MNT6P  (cell)

352. 3.1.3.22 (3_1_3_22)
   MNT6P → PI + MNT  (cell)

353. AN7590.2c (AN7590_2c)
   MNT + NADP ⇌ NADPH + FRU  (cell)

354. AN7459.2d (AN7459_2d)
   FRU + ATP → ADP + F6P  (cell)

355. AN5144.2 (AN5144_2)
   ATP + F6P → F26P + ADP  (cell)

356. AN6720.2d (AN6720_2d)
   F26P → PI + F6P  (cell)

357. AN6720.2c (AN6720_2c)
   ATP + F6P → F26P + ADP  (cell)

358. AN6511.2b (AN6511_2b)
   F26P → PI + F6P  (cell)

359. AN6511.2a (AN6511_2a)
   ATP + F6P → F26P + ADP  (cell)

360. AN5794.2 (AN5794_2)
   GLN + F6P → GLU + GA6P  (cell)

361. AN0717.2 (AN0717_2)
   GLU + IMACP → AKG + HISOLP  (cell)

362. AN7044.2 (AN7044_2)
   HISOLP → PI + HISOL  (cell)

363. AN0797.2c (AN0797_2c)
   2 NAD + HISOL → HIS + 2 NADH  (cell)

364. AN0046.2 (AN0046_2)
   HIS + HTRNA + ATP → PPi + HHTRNA + AMP  (cell)

365. AN3096.2/AN0092.2/AN1743.2/AN1957.2/AN3313.2 (AN3096_2_AN0092_2_AN1743_2_AN1957_2_AN3313_2)
   HIS + SAM → SAH + MHIS  (cell)

366. AN2723.2c (AN2723_2c)
   2 NAD + HISOL → HIS + 2 NADH  (cell)

367. AN5041.2 (AN5041_2)
   4HPP + GLU → AKG + TYR  (cell)

368. AN6338.2b (AN6338_2b)
   4HPP + GLU → AKG + TYR  (cell)

369. AN5817.2 (AN5817_2)
   GLU + ATP → GLUP + ADP  (cell)

370. AN5799.2a (AN5799_2a)
   GLUP + NADH → PI + GLUGSAL + NAD  (cell)

371. AN5799.2b (AN5799_2b)
   GLUP + NADPH → PI + GLUGSAL + NADP  (cell)

372. AN2638.2d (AN2638_2d)
   FRU + ATP → ADP + F6P  (cell)

373. AN8689.2d (AN8689_2d)
   FRU + ATP → ADP + F6P  (cell)

374. AN8113.2c (AN8113_2c)
   MNT + NADP ⇌ NADPH + FRU  (cell)

375. AN8819.2c (AN8819_2c)
   MNT + NADP ⇌ NADPH + FRU  (cell)

376. AN2815.2 (AN2815_2)
   MNT + NAD → FRU + NADH  (cell)

377. Pcm_D-Mannitol (Pcm_D_Mannitol)
   MNTe ⇌ MNT  (cell)

378. AN4913.2 (AN4913_2)
   PI + XUL5P ⇌ ACTP + T3P1  (cell)

379. AN4914.2a (AN4914_2a)
   ACTP + ADP → AC + ATP  (cell)

380. AN8551.2c (AN8551_2c)
   FALD + XUL5P ⇌ T3P1 + GLYN  (cell)

381. AN0034.2 (AN0034_2)
   ATP + GLYN → T3P2 + ADP  (cell)

382. AN0351.2 (AN0351_2)
   T3P2 + NADH → NAD + GL3P  (cell)

383. AN1216.2 (AN1216_2)
   GL3P → GL + PI  (cell)

384. AN5178.2 (AN5178_2)
   GL + NAD → NADH + GLYN  (cell)

385. AN5563.2b (AN5563_2b)
   NADPH + GLYN → GL + NADP  (cell)

386. AN1868.2 (AN1868_2)
   GL + NAD → NADH + GLYN  (cell)

387. AN1679.2b (AN1679_2b)
   NADPH + GLYN → GL + NADP  (cell)

388. AN0567.2a (AN0567_2a)
   GL + O2 → GLYAL + H2O2  (cell)

389. AN5563.2a (AN5563_2a)
   NADPH + GLYAL → GL + NADP  (cell)

390. AN0567.2b (AN0567_2b)
   GL + O2 → GLYN + H2O2  (cell)

391. AN4829.2c (AN4829_2c)
   NADPH + GLYN → GL + NADP  (cell)

392. AN3741.2c (AN3741_2c)
   GL + NAD → NADH + GLYAL  (cell)

393. AN1679.2a (AN1679_2a)
   NADPH + GLYAL → GL + NADP  (cell)

394. AN2286.2d (AN2286_2d)
   GL + NAD → NADH + GLYAL  (cell)

395. AN4829.2b (AN4829_2b)
   NADPH + GLYAL → GL + NADP  (cell)

396. AN8979.2d (AN8979_2d)
   GL + NAD → NADH + GLYAL  (cell)

397. AN7193.2a (AN7193_2a)
   NADPH + GLYAL → GL + NADP  (cell)

398. AN7632.2e (AN7632_2e)
   GL + NAD → NADH + GLYAL  (cell)

399. AN3916.2 (AN3916_2)
   GL + ATP → ADP + GL3P  (cell)

400. AN5599.2a (AN5599_2a)
   0.0991 C162ACP + 0.4377 C181ACP + 0.9546 C182ACP + 0.0835 C140ACP + 0.1355 C170ACP + 0.7732 C160ACP + 0.0148 C200ACP + GL3P + 0.0798 C120ACP + 0.1805 C183ACP + 0.1052 C141ACP + 0.139 C161ACP + 0.2765 C180ACP → ACP + AGL3P  (cell)

401. AN9408.2/AN9407.2 (AN9408_2_AN9407_2)
   ACP + MALCOA ⇌ COA + MALACP  (cell)

402. AN7873.2/AN7880.2 (AN7873_2_AN7880_2)
   ACP + MALCOA ⇌ COA + MALACP  (cell)

403. AN3381.2/AN3380.2 (AN3381_2_AN3380_2)
   ACP + MALCOA ⇌ COA + MALACP  (cell)

404. AN5904.2/AN9408.2/AN9407.2a (AN5904_2_AN9408_2_AN9407_2a)
   8 NADPH + 4 MALACP + ACACP → 4 ACP + 4 CO2 + 8 NADP + C100ACP  (cell)